Cardiolipin Biosynthesis CL(18:1(11Z)/22:5(4Z,7Z,10Z,13Z,16Z)/22:5(7Z,10Z,13Z,16Z,19Z)/22:6(4Z,7Z,10Z,13Z,16Z,19Z)) (SMP0078997, PW080013)

Organism: Bos taurus
Category: Metabolic

Reactions
1. NADH + Dihydroxyacetone phosphate + Hydrogen Ion => NAD + Glycerol 3-phosphate; catalyst: Glycerol-3-phosphate dehydrogenase [NAD(+)], cytoplasmic (GPD1)
2. Glycerol 3-phosphate + cis-Vaccenoyl-CoA => Coenzyme A + LPA(18:1(11Z)/0:0); catalyst: Dihydroxyacetone phosphate acyltransferase (GNPAT)
3. Osbondoyl-CoA + LPA(18:1(11Z)/0:0) => Coenzyme A + PA(18:1(11Z)/22:5(4Z,7Z,10Z,13Z,16Z)); catalyst: 1-acyl-sn-glycerol-3-phosphate acyltransferase delta (AGPAT4)
4. Transport: PA(18:1(11Z)/22:5(4Z,7Z,10Z,13Z,16Z)) [Mitochondrial Outer Membrane] => PA(18:1(11Z)/22:5(4Z,7Z,10Z,13Z,16Z)) [Mitochondrial Inner Membrane]
5. Cytidine triphosphate + PA(18:1(11Z)/22:5(4Z,7Z,10Z,13Z,16Z)) => CDP-DG(18:1(11Z)/22:5(4Z,7Z,10Z,13Z,16Z)) + Pyrophosphate; catalyst: Phosphatidate cytidylyltransferase 2 (CDS2); EC 2.7.7.41
6. CDP-DG(18:1(11Z)/22:5(4Z,7Z,10Z,13Z,16Z)) + Glycerol 3-phosphate => Cytidine monophosphate + PGP(18:1(11Z)/22:5(4Z,7Z,10Z,13Z,16Z)); catalyst: CDP-diacylglycerol--glycerol-3-phosphate 3-phosphatidyltransferase, mitochondrial (PGS1); EC 2.7.8.5
7. Water + PGP(18:1(11Z)/22:5(4Z,7Z,10Z,13Z,16Z)) => PG(18:1(11Z)/22:5(4Z,7Z,10Z,13Z,16Z)) + Phosphate; catalyst: Protein tyrosine phosphatase, mitochondrial 1 (PTPMT1)
8. PG(18:1(11Z)/22:5(4Z,7Z,10Z,13Z,16Z)) + CDP-DG(22:5(7Z,10Z,13Z,16Z,19Z)/22:6(4Z,7Z,10Z,13Z,16Z,19Z)) => CL(18:1(11Z)/22:5(4Z,7Z,10Z,13Z,16Z)/22:5(7Z,10Z,13Z,16Z,19Z)/22:6(4Z,7Z,10Z,13Z,16Z,19Z)) + Cytidine monophosphate; catalyst: CRLS1 protein (CRLS1)

Linked pathways
Glycolysis via Dihydroxyacetone phosphate

Proteins
Glycerol-3-phosphate dehydrogenase [NAD(+)], cytoplasmic (GPD1, Q5EA88); Phosphatidate cytidylyltransferase 2 (CDS2, A0JNC1); Dihydroxyacetone phosphate acyltransferase (GNPAT, A4IF87); CDP-diacylglycerol--glycerol-3-phosphate 3-phosphatidyltransferase, mitochondrial (PGS1, Q2KJ28); CRLS1 protein (CRLS1, A5PJS7); Protein tyrosine phosphatase, mitochondrial 1 (PTPMT1, Q2NKZ7); 1-acyl-sn-glycerol-3-phosphate acyltransferase delta (AGPAT4, Q5E9R2)

Metabolites
CDP-DG(18:1(11Z)/22:5(4Z,7Z,10Z,13Z,16Z)); CDP-DG(22:5(7Z,10Z,13Z,16Z,19Z)/22:6(4Z,7Z,10Z,13Z,16Z,19Z)); CL(18:1(11Z)/22:5(4Z,7Z,10Z,13Z,16Z)/22:5(7Z,10Z,13Z,16Z,19Z)/22:6(4Z,7Z,10Z,13Z,16Z,19Z)); Coenzyme A; Cytidine monophosphate; Cytidine triphosphate; Dihydroxyacetone phosphate; Glycerol 3-phosphate; Hydrogen Ion; LPA(18:1(11Z)/0:0); NAD; NADH; Osbondoyl-CoA; PA(18:1(11Z)/22:5(4Z,7Z,10Z,13Z,16Z)); PG(18:1(11Z)/22:5(4Z,7Z,10Z,13Z,16Z)); PGP(18:1(11Z)/22:5(4Z,7Z,10Z,13Z,16Z)); Phosphate; Pyrophosphate; Water; cis-Vaccenoyl-CoA

Summary
Cardiolipin (CL) is an important component of the inner mitochondrial membrane where it constitutes about 20% of the total lipid composition. It is essential for the optimal function of numerous enzymes that are involved in mitochondrial energy metabolism. (Wikipedia) Cardiolipin biosynthesis occurs mainly in the mitochondria, but there also exists an alternative synthesis route for CDP-diacylglycerol that takes place in the endoplasmic reticulum. This second route may supplement this pathway. All membrane-localized enzymes are coloured dark green in the image. First, dihydroxyacetone phosphate (or glycerone phosphate) from glycolysis is used by the cytosolic enzyme glycerol-3-phosphate dehydrogenase [NAD(+)] to synthesize sn-glycerol 3-phosphate. Second, the mitochondrial outer membrane enzyme glycerol-3-phosphate acyltransferase esterifies an acyl-group to the sn-1 position of sn-glycerol 3-phosphate to form 1-acyl-sn-glycerol 3-phosphate (lysophosphatidic acid or LPA). Third, the enzyme 1-acyl-sn-glycerol-3-phosphate acyltransferase converts LPA into phosphatidic acid (PA or 1,2-diacyl-sn-glycerol 3-phosphate) by esterifying an acyl-group to the sn-2 position of the glycerol backbone. PA is then transferred to the inner mitochondrial membrane to continue cardiolipin synthesis. Fourth, magnesium-dependent phosphatidate cytidylyltransferase catalyzes the conversion of PA into CDP-diacylglycerol. Fifth, CDP-diacylglycerol--glycerol-3-phosphate 3-phosphatidyltransferase synthesizes phosphatidylglycerophosphate (PGP). Sixth, phosphatidylglycerophosphatase and protein-tyrosine phosphatase dephosphorylates PGP to form phosphatidylglycerol (PG). Last, cardiolipin synthase catalyzes the synthesis of cardiolipin by transferring a phosphatidyl group from a second CDP-diacylglycerol to PG. It requires a divalent metal cation cofactor.